A KEGG organism pathway
Organism: Desulfitobacterium hafniense Y51 (Prokaryotes > Bacteria > Clostridia > Desulfitobacterium)
The steps and any description are KEGG's general ones. This genome's genes are matched to them by orthology.

Reaction sequence 1 (genes listed for only part of it):
(1) D-Glyceraldehyde 3-phosphate + Pyruvate <=> 1-Deoxy-D-xylulose 5-phosphate. Pyruvate + D-Glyceraldehyde 3-phosphate <=> 1-Deoxy-D-xylulose 5-phosphate + CO2 (R05636, EC 2.2.1.7). Catalysed by 1-deoxy-D-xylulose-5-phosphate synthase: DSY2348.
(2) 1-Deoxy-D-xylulose 5-phosphate => 2-C-Methyl-D-erythritol 4-phosphate. 2-C-Methyl-D-erythritol 4-phosphate + NADP+ <=> 1-Deoxy-D-xylulose 5-phosphate + NADPH + H+ (R05688, EC 1.1.1.267). Catalysed by 1-deoxy-D-xylulose-5-phosphate reductoisomerase: DSY2539.
(3) 2-C-Methyl-D-erythritol 4-phosphate => 4-(Cytidine 5'-diphospho)-2-C-methyl-D-erythritol. 2-C-Methyl-D-erythritol 4-phosphate + CTP <=> 4-(Cytidine 5'-diphospho)-2-C-methyl-D-erythritol + Diphosphate (R05633, EC 2.7.7.60). Catalysed by 2-C-methyl-D-erythritol 4-phosphate cytidylyltransferase: DSY0443.
(4) 4-(Cytidine 5'-diphospho)-2-C-methyl-D-erythritol => 2-Phospho-4-(cytidine 5'-diphospho)-2-C-methyl-D-erythritol. 4-(Cytidine 5'-diphospho)-2-C-methyl-D-erythritol + ATP <=> 2-Phospho-4-(cytidine 5'-diphospho)-2-C-methyl-D-erythritol + ADP (R05634, EC 2.7.1.148). Catalysed by 4-diphosphocytidyl-2-C-methyl-D-erythritol kinase: DSY0148.
(5) 2-Phospho-4-(cytidine 5'-diphospho)-2-C-methyl-D-erythritol => 2-C-Methyl-D-erythritol 2,4-cyclodiphosphate. 2-Phospho-4-(cytidine 5'-diphospho)-2-C-methyl-D-erythritol <=> 2-C-Methyl-D-erythritol 2,4-cyclodiphosphate + CMP (R05637, EC 4.6.1.12). Catalysed by 2-C-methyl-D-erythritol 2,4-cyclodiphosphate synthase: DSY0444.
(6) 2-C-Methyl-D-erythritol 2,4-cyclodiphosphate => 1-Hydroxy-2-methyl-2-butenyl 4-diphosphate. 2-C-Methyl-D-erythritol 2,4-cyclodiphosphate + 2 Reduced ferredoxin <=> 1-Hydroxy-2-methyl-2-butenyl 4-diphosphate + H2O + 2 Oxidized ferredoxin (R08689, EC 1.17.7.1). Catalysed by (E)-4-hydroxy-3-methylbut-2-enyl-diphosphate synthase: DSY2537. Alternatively: 1-Hydroxy-2-methyl-2-butenyl 4-diphosphate + H2O + Oxidized flavodoxin <=> 2-C-Methyl-D-erythritol 2,4-cyclodiphosphate + Reduced flavodoxin (R10859, EC 1.17.7.3). Catalysed by (E)-4-hydroxy-3-methylbut-2-enyl-diphosphate synthase: DSY2537.
(7) 1-Hydroxy-2-methyl-2-butenyl 4-diphosphate => Isopentenyl diphosphate. 1-Hydroxy-2-methyl-2-butenyl 4-diphosphate + 2 Reduced ferredoxin + 2 H+ <=> Isopentenyl diphosphate + 2 Oxidized ferredoxin + H2O (R05884, EC 1.17.7.4). Catalysed by 4-hydroxy-3-methylbut-2-en-1-yl diphosphate reductase: DSY2255.
(8) Isopentenyl diphosphate <=> Dimethylallyl diphosphate. Reaction R01123. No gene is listed for this step.

Reaction sequence 2:
(1) Dimethylallyl diphosphate + Isopentenyl diphosphate => Geranyl diphosphate. Dimethylallyl diphosphate + Isopentenyl diphosphate <=> Diphosphate + Geranyl diphosphate (R01658, EC 2.5.1.1). Catalysed by geranylgeranyl diphosphate synthase, type II: DSY2351.
(2) Geranyl diphosphate + Isopentenyl diphosphate => trans,trans-Farnesyl diphosphate. Geranyl diphosphate + Isopentenyl diphosphate <=> Diphosphate + trans,trans-Farnesyl diphosphate (R02003, EC 2.5.1.10). Catalysed by geranylgeranyl diphosphate synthase, type II: DSY2351.
(3) trans,trans-Farnesyl diphosphate + Isopentenyl diphosphate => Geranylgeranyl diphosphate. trans,trans-Farnesyl diphosphate + Isopentenyl diphosphate <=> Diphosphate + Geranylgeranyl diphosphate (R02061, EC 2.5.1.29). Catalysed by geranylgeranyl diphosphate synthase, type II: DSY2351.

Further reactions:
* Acetyl-CoA <=> Acetoacetyl-CoA. 2 Acetyl-CoA <=> CoA + Acetoacetyl-CoA (R00238, EC 2.3.1.9). Catalysed by acetyl-CoA C-acetyltransferase: DSY0632, DSY0639, DSY1567, DSY1710, DSY2402, DSY3302.
* 1-Hydroxy-2-methyl-2-butenyl 4-diphosphate => Dimethylallyl diphosphate. Dimethylallyl diphosphate + 2 Oxidized ferredoxin + H2O <=> 1-Hydroxy-2-methyl-2-butenyl 4-diphosphate + 2 Reduced ferredoxin + 2 H+ (R08210, EC 1.17.7.4). Catalysed by 4-hydroxy-3-methylbut-2-en-1-yl diphosphate reductase: DSY2255.
* trans,trans-Farnesyl diphosphate => di-trans,poly-cis-Undecaprenyl diphosphate. trans,trans-Farnesyl diphosphate + 8 Isopentenyl diphosphate <=> di-trans,poly-cis-Undecaprenyl diphosphate + 8 Diphosphate (R06447, EC 2.5.1.31). Catalysed by undecaprenyl diphosphate synthase: DSY2542.
* trans,trans-Farnesyl diphosphate => all-trans-Heptaprenyl diphosphate. trans,trans-Farnesyl diphosphate + 4 Isopentenyl diphosphate <=> all-trans-Heptaprenyl diphosphate + 4 Diphosphate (R09247, EC 2.5.1.30). Catalysed by heptaprenyl diphosphate synthase component 2: DSY2232.

Other genes on the map:
* DSY2235: hypothetical protein

Name of this pathway: Terpenoid backbone biosynthesis - Desulfitobacterium hafniense Y51
KEGG pathway dsy00900
Class: Metabolism > Metabolism of terpenoids and polyketides
